reconA (resendislab/Modeling_Heterogeneity_Cancer_Metabolism_MICOM): Valine, leucine, and isoleucine metabolism
Organism: Homo sapiens
13 reactions and 20 genes.

1. Propionyl-CoA carboxylase, mitochondrial (PPCOACm), EC 6.4.1.3
   propionyl-CoA(4-) + ATP(4-) + hydrogencarbonate -> proton + ADP(3-) + hydrogenphosphate + (S)-methylmalonyl-CoA(5-)  (mitochondrion)
   Genes: PCCA [HGNC:8653] and PCCB [HGNC:8654]
   Evidence: PMID 3460076, 8188292

2. methylmalonyl-CoA epimerase/racemase (MMEm), EC 5.1.99.1
   (R)-methylmalonyl-CoA(5-) <-> (S)-methylmalonyl-CoA(5-)  (mitochondrion)
   Genes: MCEE [HGNC:16732]
   Evidence: PMID 11481338

3. (S)-Methylmalonyl-CoA hydrolase Propanoate metabolism EC:3.1.2.17 (r0571)
   water + (S)-methylmalonyl-CoA(5-) <-> proton + coenzyme A(4-) + methylmalonic acid  (mitochondrion)
   Evidence: PMID 3071714, 6885824

4. (S)-Methylmalonate semialdehyde:NAD+ oxidoreductase Valine, leucine and isoleucine degradation EC:1.2.1.3 (r0643)
   water + NAD(1-) + 2-methyl-3-oxopropanoate <-> 2 proton + NADH(2-) + methylmalonic acid  (mitochondrion)
   Genes: ALDH3A2 [HGNC:403] or ALDH2 [HGNC:404] or ALDH1B1 [HGNC:407] or ALDH9A1 [HGNC:412] or ALDH7A1 [HGNC:877]
   Evidence: PMID 10947204, 10989432, 1527093, 16683190, 8120000, 8155713, 8634152, 9787093

5. 3-hydroxyisobutyrate dehydrogenase, mitochondrial (HIBDm), EC 1.1.1.31
   NAD(1-) + 3-hydroxy-2-isobutyrate <-> proton + NADH(2-) + 2-methyl-3-oxopropanoate  (mitochondrion)
   Genes: HIBADH [HGNC:4907]
   Evidence: PMID 7527207

6. L-3-aminoisobutyrate transaminase, mitochondrial (3AIBTm), EC 2.6.19.4
   2-methyl-3-oxopropanoate + L-glutamate(1-) <-> 2-oxoglutarate(2-) + (S)-3-aminoisobutyric acid  (mitochondrion)

7. valine transaminase, mitochondiral (VALTAm), EC 2.6.1.42
   2-oxoglutarate(2-) + L-valine <-> L-glutamate(1-) + 3-methyl-2-oxobutanoate  (mitochondrion)
   Genes: BCAT2 [HGNC:977]
   Evidence: PMID 6933702, 9165094

8. 2-oxoisovalerate dehydrogenase (acylating; 3-methyl-2-oxobutanoate), mitochondrial (OIVD2m), EC 1.8.1.4
   coenzyme A(4-) + NAD(1-) + 3-methyl-2-oxobutanoate -> carbon dioxide + NADH(2-) + isobutyryl-CoA(4-)  (mitochondrion)
   Genes: (DBT [HGNC:2698] and HGNC:HGNC:987 and BCKDHA [HGNC:986] and HGNC:HGNC:2898) or (DBT [HGNC:2698] and HGNC:HGNC:2898 and HGNC:HGNC:987 and BCKDHA [HGNC:986])
   Evidence: PMID 1429740, 2914958

9. acyl-CoA dehydrogenase (isobutyryl-CoA), mitochondrial (ACOAD9m), EC 1.3.99.12
   FAD + isobutyryl-CoA(4-) -> FADH2(2-) + methacrylyl-CoA  (mitochondrion)
   Genes: ACAD8 [HGNC:87] or ACADM [HGNC:89]
   Evidence: PMID 11013134

10. 3-hydroxyacyl-CoA dehydratase (3-hydroxyisobutyryl-CoA) (mitochondria) (ECOAH12m), EC 4.2.1.17
   water + methacrylyl-CoA <-> 3-hydroxy-2-methylpropanoyl-CoA  (mitochondrion)
   Genes: ECHS1 [HGNC:3151] or (HADHA [HGNC:4801] and HADHB [HGNC:4803])
   Evidence: PMID 9073515
   Note: MM. based on assigned short chain enoyl-CoA hydratase activity

11. 3-hydroxyisobutyryl-CoA hydrolase, mitochondrial (3HBCOAHLm), EC 3.1.2.4
   water + 3-hydroxy-2-methylpropanoyl-CoA -> proton + coenzyme A(4-) + 3-hydroxy-2-isobutyrate  (mitochondrion)
   Evidence: PMID 8824301

12. malonate-semialdehyde dehydrogenase (acetylating), mitochondrial (MMTSADm), EC 1.2.1.18
   coenzyme A(4-) + NAD(1-) + 2-methyl-3-oxopropanoate -> proton + NADH(2-) + (R)-methylmalonyl-CoA(5-)  (mitochondrion)
   Evidence: PMID 1527093
   Note: MM. biochemical activity measured in rat, sequence similarity found in human

13. methylmalonyl-CoA mutase (MMMm), EC 5.4.99.2
   (R)-methylmalonyl-CoA(5-) <-> succinyl-CoA(5-)  (mitochondrion)
   Genes: MMUT [HGNC:7526]
   Evidence: PMID 8990001